AGORA2 Staphylococcus aureus M0154: Folate metabolism
Organism: Staphylococcus aureus M0154
24 reactions and 18 genes.

reaction | equation | compartment | EC | gene rule | PMID
4-amino-4-deoxychorismate synthase | chorismate + L-glutamine => 4-amino-4-deoxychorismate + L-glutamate | cytosol | 2.6.1.85 | 1158512.3.655_21.peg or 1158512.3.656_22.peg | -
4-aminobenzoate synthase | 4-amino-4-deoxychorismate => 4-Aminobenzoate + H+ + Pyruvate | cytosol | 4.1.3.38 | 1158512.3.656_22.peg or 1158512.3.657.peg | -
dihydropteroate synthase | 2-Amino-4-hydroxy-6-hydroxymethyl-7,8-dihydropteridine + 4-Aminobenzoate => Dihydropteroate + H2O | cytosol | 2.5.1.15 | UG7_RS10535 | -
dihydrofolate synthase | ATP + Dihydropteroate + L-glutamate => ADP + 7,8-Dihydrofolate + H+ + phosphate | cytosol | 6.3.2.12 | 1158512.3.1590_11_19.peg | -
dihydrofolate reductase | 7,8-Dihydrofolate + NADP+ <=> Folate + NADPH | cytosol | 1.5.1.3 | UG7_RS15035 | -
Dihydrofolate Reductase | 7,8-Dihydrofolate + H+ + NADPH <=> NADP+ + 5,6,7,8-Tetrahydrofolate | cytosol | 1.5.1.3 | 1158512.3.1353_12.peg | -
TetrahydrofolateL-glutamate gamma-ligase (ADP-forming) | ATP + L-glutamate + 5,6,7,8-Tetrahydrofolate => ADP + H+ + phosphate + Tetrahydrofolyl-[Glu](2) | cytosol | 6.3.2.17 | 1158512.3.1590_11_19.peg | -
Formate-Tetrahydrofolate Ligase | ATP + Formate + 5,6,7,8-Tetrahydrofolate => 10-Formyltetrahydrofolate + ADP + phosphate | cytosol | 6.3.2.17 | UG7_RS16510 | -
Folylpolyglutamate Synthetase (10Fthf) | 10-Formyltetrahydrofolate + ATP + 4 L-glutamate => 10-formyltetrahydrofolate-[Glu](5) + ADP + 3 H2O + H+ + phosphate | cytosol | 6.3.2.17 | UG7_RS16175 and UG7_RS16175 | -
Methenyltetrahydrofolate Cyclohydrolase | H2O + 5,10-Methenyltetrahydrofolate <=> 10-Formyltetrahydrofolate + H+ | cytosol | 3.5.4.9 | UG7_RS16510 or (UG7_RS13230 and UG7_RS13230) | -
dihydropteroate synthase | 2-Amino-4-hydroxy-6-hydroxymethyl-7,8-dihydropteridine diphosphate + 4-Aminobenzoate => Dihydropteroate + Diphosphate | cytosol | 2.5.1.15 | 1158512.3.458.peg | -
alkaline phosphatase (Dihydroneopterin) | 7,8-dihydroneopterin 3-triphosphate(4-) + 3 H2O => Dihydroneopterin + 2 H+ + 3 phosphate | cytosol | 3.1.3.1 | UG7_RS07685 | -
dihydroneopterin aldolase | Dihydroneopterin => 2-Amino-4-hydroxy-6-hydroxymethyl-7,8-dihydropteridine + glycolaldehyde | cytosol | 4.1.2.25 | 1158512.3.459_7.peg | -
2-amino-4-hydroxy-6-hydroxymethyldihydropteridine diphosphokinase | 2-Amino-4-hydroxy-6-hydroxymethyl-7,8-dihydropteridine + ATP => 2-Amino-4-hydroxy-6-hydroxymethyl-7,8-dihydropteridine diphosphate + AMP + H+ | cytosol | 2.7.6.3 | 1158512.3.460.peg | -
Meso-diaminopimelate D-dehydrogenase | meso-2,6-Diaminoheptanedioate + H2O + NADP+ <=> H+ + L-2-Amino-6-oxopimelate + NADPH + Ammonium | cytosol | 1.4.1.16 | 1158512.3.1328.peg | -
Dihydroneopterin triphosphate pyrophosphatase | 7,8-dihydroneopterin 3-triphosphate(4-) + H2O => Dihydroneopterin monophosphate + H+ + Diphosphate | cytosol | 3.6.1.- | - | -
Dihydroneopterin monophosphate dephosphorylase | Dihydroneopterin monophosphate + H2O => Dihydroneopterin + phosphate | cytosol | 3.6.1.- | - | -
5-Formethyltetrahydrofolate Cyclo-Ligase | 5-formyltetrahydrofolate(2-) + ATP => ADP + 5,10-Methenyltetrahydrofolate + phosphate | cytosol | 6.3.3.2 | UG7_RS15630 | -
Methylenetetrahydrofolate Dehydrogenase (NADP) | 5,10-Methylenetetrahydrofolate + NADP+ <=> 5,10-Methenyltetrahydrofolate + NADPH | cytosol | 1.5.1.5 | UG7_RS13230 and UG7_RS13230 | -
methylenetetrahydrofolate reductase NADPH2 | 5-Methyltetrahydrofolate + NADP+ <=> 2 H+ + 5,10-Methylenetetrahydrofolate + NADPH | cytosol | 1.5.1.20 | UG7_RS09760 | -
GTP 7, 8-8, 9-Dihydrolase | GTP + H2O => Formamidopyrimidine nucleoside triphosphate | cytosol | 3.5.4.16 | UG7_RS10860 | -
Formamidopyrimidine Nucleoside Triphosphate 7, 8-8, 9-Dihydrolase | Formamidopyrimidine nucleoside triphosphate + H2O => 2,5-Diaminopyrimidine nucleoside triphosphate + Formate + H+ | cytosol | 3.5.4.16 | UG7_RS10860 | -
GTP 7, 8-8, 9-Dihydrolase | 2,5-Diaminopyrimidine nucleoside triphosphate => 2,5-Diamino-6-(5-triphosphoryl-3,4-trihydroxy-2-oxopentyl)- amino-4-oxopyrimidine | cytosol | 3.5.4.16 | UG7_RS10860 | -
2-Amino-4-Hydroxy-6- (Erythro-1, 2, 3-Trihydroxypropyl) Dihydropteridine Triphosphate 7, 8-8, 9-Dihydrolase | 7,8-dihydroneopterin 3-triphosphate(4-) + H2O => 2,5-Diamino-6-(5-triphosphoryl-3,4-trihydroxy-2-oxopentyl)- amino-4-oxopyrimidine | cytosol | 3.5.4.16 | UG7_RS10860 | -

Genes: 1158512.3.656_22.peg, 1158512.3.657.peg, 1158512.3.655_21.peg, UG7_RS07685, 1158512.3.1328.peg, UG7_RS15035, 1158512.3.1353_12.peg, 1158512.3.1590_11_19.peg, 1158512.3.459_7.peg, UG7_RS10535, 1158512.3.458.peg, UG7_RS16175, UG7_RS15630, UG7_RS16510, 1158512.3.460.peg, UG7_RS09760, UG7_RS13230, UG7_RS10860